One subsystem of Mada85 (Talon-Jost/SynCom), a genome-scale metabolic model of an organism or community that the file does not name: 4 reactions and 3 genes.

1. L-Glutamate:ammonia ligase (ADP-forming), EC 6.3.1.2
   NH3 + ATP + L-Glutamate -> Phosphate + H+ + ADP + L-Glutamine  (cytosol)
   Genes: gnl_DSMZ_unitig_0_quiver_consensus_1327384_1325972 or gnl_DSMZ_unitig_0_quiver_consensus_1918864_1917548

2. L-Aspartate ammonia-lyase, EC 4.3.1.1
   L-Aspartate -> NH3 + Fumarate  (cytosol)
   Genes: gnl_DSMZ_unitig_0_quiver_consensus_3124654_3123254

3. glutamine synthetase, putative, EC 6.3.1.2
   NH3 + ATP + Undecaprenyl-diphospho-N-acetylmuramoyl-(N-acetylglucosamine)-L-alanyl-D-glutamyl-L-lysyl-D-alanyl-D-alanine -> Phosphate + H+ + ADP + Undecaprenyl-diphospho-N-acetylmuramoyl-(N-acetylglucosamine)-L-alanyl-D-glutaminyl-L-lysyl-D-alanyl-D-alanine  (cytosol)
   Genes: gnl_DSMZ_unitig_0_quiver_consensus_1327384_1325972 or gnl_DSMZ_unitig_0_quiver_consensus_1918864_1917548

4. glutamine synthetase, putative, EC 6.3.1.2
   NH3 + ATP + Undecaprenyl-diphospho-N-acetylmuramoyl--N-acetylglucosamine-L-ala-D-glu-meso-2-6-diaminopimeloyl-D-ala-D-ala -> Phosphate + H+ + ADP + Undecaprenyl-diphospho-N-acetylmuramoyl-(N-acetylglucosamine)-L-alanyl-D-glutaminyl-meso-2,6-diaminopimeloyl-D-alanyl-D-alanine  (cytosol)
   Genes: gnl_DSMZ_unitig_0_quiver_consensus_1327384_1325972 or gnl_DSMZ_unitig_0_quiver_consensus_1918864_1917548

Subsystem: L-aspartate degradation II (aerobic)